One subsystem of Model Exported from COBRA Toolbox (emilpaulitz/PCM), a genome-scale metabolic model of Arabidopsis thaliana: 4 reactions and 12 genes.

1. succinate:quinone oxidoreductase, EC 1.3.5.1
   Quinone + Succinate → 2 H+, proton + Fumarate + Hydroquinone  (chloroplast)
   KEGG R02164; MetaNetX MNXR107340
   Note: Imported from aragem model, gpr from Uniprot

2. 4-aminobutanoate:2-oxoglutarate aminotransferase, EC 2.6.1.19
   alpha-Ketoglutarate, 2-Oxoglutarate + H+, proton + 4-Aminobutanoate ⇌ Glutamate + Succinate semialdehyde  (chloroplast)
   Genes: Potri.016G018500 or Potri.006G020900
   Rhea 23352, 23353; KEGG R01648; MetaNetX MNXR95186
   Note: Evidence and GPR from Uniprot or BRENDA

3. L-glutamate 1-carboxy-lyase (4-aminobutanoate-forming), EC 4.1.1.15
   Glutamate + H+, proton → CO2, carbon dioxide + 4-Aminobutanoate  (chloroplast)
   Genes: Potri.T059300 or Potri.010G100500 or Potri.T059200 or Potri.008G141100 or Potri.004G075300 or Potri.004G075200 or Potri.012G039000
   Rhea 17785, 17786; KEGG R00261; MetaNetX MNXR95942
   Note: Evidence and GPR from Uniprot or BRENDA

4. succinate-semialdehyde:NAD+ oxidoreductase, EC 1.2.1.16, 1.2.1.24
   H2O, water + NAD+ + Succinate semialdehyde → NADH + H+, proton + Succinate  (chloroplast)
   Genes: Potri.016G102000 or Potri.010G174000 or Potri.008G081900
   Rhea 13217, 13218; KEGG R00713; MetaNetX MNXR104540
   Note: Evidence and GPR from Uniprot or BRENDA

Subsystem: Butanoate metabolism